One subsystem of AGORA2 Campylobacter jejuni subsp jejuni 1213, a genome-scale metabolic model of Campylobacter jejuni subsp jejuni 1213, version 2.01: 13 reactions and 16 genes.

1. Acetyl-CoA:carbon-dioxide ligase (ADP-forming), EC 6.4.1.2
   Acetyl-CoA + Carboxybiotin-carboxyl-carrier protein → Holocarboxylase (biotin covalent bound to Lys residue of apoC) + Malonyl-CoA  (cytosol)
   Genes: CJE52_RS04330 and CJE52_RS08590

2. acetate kinase, EC 2.7.2.1
   Acetate + ATP ⇌ Acetyl phosphate + ADP  (cytosol)
   Genes: CJE52_RS04440 or WP_002921952.1

3. phosphotransacetylase, EC 2.3.1.8
   Acetyl-CoA + hydrogenphosphate ⇌ Acetyl phosphate + Coenzyme A  (cytosol)
   Genes: CJE52_RS04445 or WP_002921951.1

4. (R)-Acetoin racemase
   (R)-Acetoin ⇌ (S)-Acetoin  (cytosol)
   Genes: WP_002859889.1 or CJE52_RS08560

5. (S)-alpha-hydroxyglutarate dehydrogenase
   Nicotinamide adenine dinucleotide + (S)-2-Hydroxyglutarate ⇌ 2-Oxoglutarate + proton + Nicotinamide adenine dinucleotide - reduced  (cytosol)
   Genes: WP_002921734.1

6. alcohol dehydrogenase (glycerol), EC 1.1.1.1
   D-Glyceraldehyde + proton + Nicotinamide adenine dinucleotide - reduced ⇌ Glycerol + Nicotinamide adenine dinucleotide  (cytosol)
   Genes: CJE52_RS05410 or WP_002922759.1

7. D-Lactate Dehydrogenase, EC 1.1.1.28
   D-lactate + Nicotinamide adenine dinucleotide ⇌ proton + Nicotinamide adenine dinucleotide - reduced + Pyruvate  (cytosol)

8. 2-aceto-2-hydroxybutanoate synthase, EC 2.2.1.6
   2-Oxobutanoate + proton + Pyruvate → (S)-2-Aceto-2-hydroxybutanoate + Carbon dioxide  (cytosol)
   Genes: WP_002921568.1

9. Pyruvate-flavodoxin oxidoreductase (EC 1.2.7.-), EC 1.2.7.1
   Acetyl-CoA + Carbon dioxide + Reduced ferredoxin ⇌ Coenzyme A + Oxidized ferredoxin + proton + Pyruvate  (cytosol)
   Genes: CJE52_RS07640

10. L-Lactate dehydrogenase, irreversible
   2 Ferricytochrome c + L-lactate → 2 Ferrocytochrome C + 2 proton + Pyruvate  (cytosol)
   Genes: WP_002922746.1 or CJE52_RS01240

11. L-Lactate dehydrogenase (ubiquinone), EC 1.1.2.3
   L-lactate + Ubiquinone-8 → Pyruvate + Ubiquinol-8  (cytosol)
   Genes: CJE52_RS01240 or WP_002922746.1

12. L-Lactate dehydrogenase (menaquinone), EC 1.1.2.3
   L-lactate + Menaquinone 8 → Menaquinol 8 + Pyruvate  (cytosol)
   Genes: WP_002922746.1 or CJE52_RS01240

13. Malic Enzyme (NADP), EC 1.1.1.40
   L-malate + Nicotinamide adenine dinucleotide phosphate → Carbon dioxide + Nicotinamide adenine dinucleotide phosphate - reduced + Pyruvate  (cytosol)
   Genes: CJE52_RS04960

Subsystem: Pyruvate metabolism